One subsystem of AGORA2 Acinetobacter baumannii AB 1582 8, a genome-scale metabolic model of Acinetobacter baumannii AB 1582 8, version 2.01: 10 reactions and 13 genes.

1. glutamate racemase, EC 5.1.1.3
   D-Glutamate ⇌ L-glutamate  (cytosol)
   Genes: 1221245.3.1766.peg or 1221245.3.2227.peg

2. L-Alanine Transaminase, EC 2.6.1.2
   2-Oxoglutarate + L-alanine ⇌ L-glutamate + Pyruvate  (cytosol)
   Genes: 1221245.3.461.peg or 1221245.3.900.peg

3. Glutamine Synthetase, EC 6.3.1.2
   ATP + L-glutamate + Ammonium → ADP + L-glutamine + H+ + phosphate  (cytosol)
   Genes: 1221245.3.1204_18.peg

4. glutaminase, EC 1.4.1.13, 1.4.7.1, 3.5.1.2, 3.5.1.38, 4.3.3.6, 6.3.4.2, 6.3.5.2, 6.3.5.4, 6.3.5.5
   L-glutamine + H2O → L-glutamate + Ammonium  (cytosol)
   Genes: 1221245.3.3017.peg

5. glutamate dehydrogenase (NADP), EC 1.4.1.4
   L-glutamate + H2O + NADP+ ⇌ 2-Oxoglutarate + H+ + NADPH + Ammonium  (cytosol)
   Genes: 1221245.3.1256_8.peg

6. 4-aminobutyrate transaminase, EC 2.6.1.19
   4-Aminobutanoate + 2-Oxoglutarate → L-glutamate + Succinic semialdehyde  (cytosol)
   Genes: B741_RS0115625

7. L-Glutamate:NADP+ oxidoreductase (transaminating), EC 1.4.1.13
   2 L-glutamate + NADP+ ⇌ 2-Oxoglutarate + L-glutamine + H+ + NADPH  (cytosol)
   Genes: B741_RS0104375 and B741_RS0104370

8. glutamate synthase (NADH2), EC 1.4.1.13
   2-Oxoglutarate + L-glutamine + H+ + NADH → 2 L-glutamate + NAD+  (cytosol)
   Genes: 1221245.3.818_1.peg or 1221245.3.819_2.peg

9. 1-pyrroline-5-carboxylate dehydrogenase, EC 1.5.1.12
   1-Pyrroline-5-carboxylate + 2 H2O + NAD+ → L-glutamate + H+ + NADH  (cytosol)
   Genes: B741_RS0118250

10. 1-pyrroline-5-carboxylate dehydrogenase, EC 1.5.1.12
   L-Glutamate 5-semialdehyde + H2O + NAD+ → L-glutamate + 2 H+ + NADH  (cytosol)
   Genes: B741_RS0118250

Subsystem: Glutamate metabolism